Pathway: Lysine biosynthesis - Escherichia coli O44:H18 042 (EAEC)
KEGG pathway elo00300
Organism: Escherichia coli O44:H18 042 (EAEC) (Prokaryotes > Bacteria > Enterobacteria > Escherichia)
Derived from the reference map by orthology, which does not show that the pathway is active here.
Class: Metabolism > Amino acid metabolism

Lysine biosynthesis, succinyl-DAP pathway, aspartate => lysine (module M00016, complete in this genome)
Step 1: L-Aspartate => 4-Phospho-L-aspartate. ATP + L-Aspartate <=> ADP + 4-Phospho-L-aspartate (R00480, EC 2.7.2.4). Catalysed by aspartate kinase: lysC (EC042_4393); bifunctional aspartokinase / homoserine dehydrogenase 1: thrA (EC042_0001); bifunctional aspartokinase / homoserine dehydrogenase 2: metL (EC042_4314).
Step 2: 4-Phospho-L-aspartate => L-Aspartate 4-semialdehyde. L-Aspartate 4-semialdehyde + Orthophosphate + NADP+ <=> 4-Phospho-L-aspartate + NADPH + H+ (R02291, EC 1.2.1.11). Catalysed by aspartate-semialdehyde dehydrogenase: asd (EC042_3700).
Step 3: L-Aspartate 4-semialdehyde => (2S,4S)-4-Hydroxy-2,3,4,5-tetrahydrodipicolinate. L-Aspartate 4-semialdehyde + Pyruvate <=> (2S,4S)-4-Hydroxy-2,3,4,5-tetrahydrodipicolinate + H2O (R10147, EC 4.3.3.7). Catalysed by 4-hydroxy-tetrahydrodipicolinate synthase: dapA (EC042_2679).
Step 4: (2S,4S)-4-Hydroxy-2,3,4,5-tetrahydrodipicolinate => 2,3,4,5-Tetrahydrodipicolinate. 2,3,4,5-Tetrahydrodipicolinate + NAD+ + H2O <=> (2S,4S)-4-Hydroxy-2,3,4,5-tetrahydrodipicolinate + NADH + H+ (R04198, EC 1.17.1.8). Catalysed by 4-hydroxy-tetrahydrodipicolinate reductase: dapB (EC042_0033). Alternatively: 2,3,4,5-Tetrahydrodipicolinate + NADP+ + H2O <=> (2S,4S)-4-Hydroxy-2,3,4,5-tetrahydrodipicolinate + NADPH + H+ (R04199, EC 1.17.1.8). Catalysed by 4-hydroxy-tetrahydrodipicolinate reductase: dapB.
Step 5: 2,3,4,5-Tetrahydrodipicolinate => N-Succinyl-2-L-amino-6-oxoheptanedioate. Succinyl-CoA + 2,3,4,5-Tetrahydrodipicolinate + H2O <=> CoA + N-Succinyl-2-L-amino-6-oxoheptanedioate (R04365, EC 2.3.1.117). Catalysed by 2,3,4,5-tetrahydropyridine-2,6-dicarboxylate N-succinyltransferase: dapD (EC042_0164).
Step 6: N-Succinyl-2-L-amino-6-oxoheptanedioate <=> N-Succinyl-LL-2,6-diaminoheptanedioate. N-Succinyl-LL-2,6-diaminoheptanedioate + 2-Oxoglutarate <=> N-Succinyl-2-L-amino-6-oxoheptanedioate + L-Glutamate (R04475, EC 2.6.1.17). Catalysed by acetylornithine/N-succinyldiaminopimelate aminotransferase: argD (EC042_3622).
Step 7: N-Succinyl-LL-2,6-diaminoheptanedioate => LL-2,6-Diaminoheptanedioate. N-Succinyl-LL-2,6-diaminoheptanedioate + H2O <=> Succinate + LL-2,6-Diaminoheptanedioate (R02734, EC 3.5.1.18). Catalysed by succinyl-diaminopimelate desuccinylase: dapE (EC042_2672).
Step 8: LL-2,6-Diaminoheptanedioate <=> meso-2,6-Diaminoheptanedioate (R02735, EC 5.1.1.7). Catalysed by diaminopimelate epimerase: dapF (EC042_4189).
Step 9: meso-2,6-Diaminoheptanedioate => L-Lysine. meso-2,6-Diaminoheptanedioate <=> L-Lysine + CO2 (R00451, EC 4.1.1.20). Catalysed by diaminopimelate decarboxylase: lysA (EC042_3036).

Further reactions
* meso-2,6-Diaminoheptanedioate => UDP-N-acetylmuramoyl-L-alanyl-gamma-D-glutamyl-meso-2,6-diaminopimelate. ATP + UDP-N-acetylmuramoyl-L-alanyl-D-glutamate + meso-2,6-Diaminoheptanedioate <=> ADP + Orthophosphate + UDP-N-acetylmuramoyl-L-alanyl-gamma-D-glutamyl-meso-2,6-diaminopimelate (R02788, EC 6.3.2.13). Catalysed by UDP-N-acetylmuramoyl-L-alanyl-D-glutamate--2,6-diaminopimelate ligase: murE (EC042_0086).
* UDP-N-acetylmuramoyl-L-alanyl-gamma-D-glutamyl-meso-2,6-diaminopimelate => UDP-N-acetylmuramoyl-L-alanyl-D-glutamyl-6-carboxy-L-lysyl-D-alanyl-D-alanine. ATP + UDP-N-acetylmuramoyl-L-alanyl-gamma-D-glutamyl-meso-2,6-diaminopimelate + D-Alanyl-D-alanine <=> ADP + Orthophosphate + UDP-N-acetylmuramoyl-L-alanyl-D-glutamyl-6-carboxy-L-lysyl-D-alanyl-D-alanine (R04617, EC 6.3.2.10). Catalysed by UDP-N-acetylmuramoyl-tripeptide--D-alanyl-D-alanine ligase: murF (EC042_0087).
* L-Homoserine <=> L-Aspartate 4-semialdehyde. L-Homoserine + NAD+ <=> L-Aspartate 4-semialdehyde + NADH + H+ (R01773, EC 1.1.1.3). Catalysed by bifunctional aspartokinase / homoserine dehydrogenase 1: thrA; bifunctional aspartokinase / homoserine dehydrogenase 2: metL.
* L-Homoserine <=> L-Aspartate 4-semialdehyde. L-Homoserine + NADP+ <=> L-Aspartate 4-semialdehyde + NADPH + H+ (R01775, EC 1.1.1.3). Catalysed by bifunctional aspartokinase / homoserine dehydrogenase 1: thrA; bifunctional aspartokinase / homoserine dehydrogenase 2: metL.

Modules complete in this genome
* Lysine biosynthesis, succinyl-DAP pathway, aspartate => lysine (M00016)
